4-chlorocatechol degradation in an organism or community that the file does not name
Subsystem of GCA_030284685.1 (dienerlab/2026_strain_course), a genome-scale metabolic model of an organism or community that the file does not name. It holds 3 reactions and 1 gene.

1. 3-oxoadipate:NAD+ oxidoreductase (rxn02141_c0), EC 1.3.1.32
   H+ + NADH + Maleylacetate → NAD + 3-Oxoadipate  (cytosol)
   Genes: JASUZV010000005_1_59

2. 3-oxoadipate:NADP+ oxidoreductase (rxn02142_c0), EC 1.3.1.32
   H+ + NADPH + Maleylacetate → NADP + 3-Oxoadipate  (cytosol)
   Genes: JASUZV010000005_1_59

3. maleylacetate reductase (rxn16086_c0), EC 1.3.1.32
   H+ + NADH + 5-Methylmaleylacetate → NAD + 2-Methyl-3-oxoadipate  (cytosol)
   Genes: JASUZV010000005_1_59